Transport [c, vm] in Saccharomyces cerevisiae S288C
Subsystem of The Consensus Genome-Scale Metabolic Model of Yeast (hongzhonglu/digital_cell_course), a genome-scale metabolic model of Saccharomyces cerevisiae S288C. It holds 14 reactions and 1 gene.

reaction | equation | compartment | EC | gene rule | PMID
H2O transport, cytoplasm-vacuolar membrane | H2O [cytoplasm] ⇌ H2O [vacuolar membrane] | several | - | - | -
phosphate transport, cytoplasm-vacuolar membrane | phosphate [cytoplasm] ⇌ phosphate [vacuolar membrane] | several | - | PHO91 [YNR013C] | -
H+ transport, cytoplasm-vacuolar membrane | H+ [cytoplasm] ⇌ H+ [vacuolar membrane] | several | - | - | -
ATP transport, cytoplasm-vacuolar membrane | ATP [cytoplasm] ⇌ ATP [vacuolar membrane] | several | - | - | -
ADP transport, cytoplasm-vacuolar membrane | ADP [cytoplasm] ⇌ ADP [vacuolar membrane] | several | - | - | -
carbon dioxide transport, cytoplasm-vacuolar membrane | CO2 [cytoplasm] ⇌ CO2 [vacuolar membrane] | several | - | - | -
1-phosphatidyl-1D-myo-inositol 3,5-bisphosphate (1-16:0, 2-16:1) transport, vacuolar membrane-cytoplasm | 1-phosphatidyl-1D-myo-inositol 3,5-bisphosphate (1-16:0, 2-16:1) [vacuolar membrane] ⇌ 1-phosphatidyl-1D-myo-inositol 3,5-bisphosphate (1-16:0, 2-16:1) [cytoplasm] | several | - | - | -
1-phosphatidyl-1D-myo-inositol 3,5-bisphosphate (1-16:1, 2-16:1) transport, vacuolar membrane-cytoplasm | 1-phosphatidyl-1D-myo-inositol 3,5-bisphosphate (1-16:1, 2-16:1) [vacuolar membrane] ⇌ 1-phosphatidyl-1D-myo-inositol 3,5-bisphosphate (1-16:1, 2-16:1) [cytoplasm] | several | - | - | -
1-phosphatidyl-1D-myo-inositol 3,5-bisphosphate (1-18:0, 2-16:1) transport, vacuolar membrane-cytoplasm | 1-phosphatidyl-1D-myo-inositol 3,5-bisphosphate (1-18:0, 2-16:1) [vacuolar membrane] ⇌ 1-phosphatidyl-1D-myo-inositol 3,5-bisphosphate (1-18:0, 2-16:1) [cytoplasm] | several | - | - | -
1-phosphatidyl-1D-myo-inositol 3,5-bisphosphate (1-18:1, 2-16:1) transport, vacuolar membrane-cytoplasm | 1-phosphatidyl-1D-myo-inositol 3,5-bisphosphate (1-18:1, 2-16:1) [vacuolar membrane] ⇌ 1-phosphatidyl-1D-myo-inositol 3,5-bisphosphate (1-18:1, 2-16:1) [cytoplasm] | several | - | - | -
1-phosphatidyl-1D-myo-inositol 3,5-bisphosphate (1-16:0, 2-18:1) transport, vacuolar membrane-cytoplasm | 1-phosphatidyl-1D-myo-inositol 3,5-bisphosphate (1-16:0, 2-18:1) [vacuolar membrane] ⇌ 1-phosphatidyl-1D-myo-inositol 3,5-bisphosphate (1-16:0, 2-18:1) [cytoplasm] | several | - | - | -
1-phosphatidyl-1D-myo-inositol 3,5-bisphosphate (1-16:1, 2-18:1) transport, vacuolar membrane-cytoplasm | 1-phosphatidyl-1D-myo-inositol 3,5-bisphosphate (1-16:1, 2-18:1) [vacuolar membrane] ⇌ 1-phosphatidyl-1D-myo-inositol 3,5-bisphosphate (1-16:1, 2-18:1) [cytoplasm] | several | - | - | -
1-phosphatidyl-1D-myo-inositol 3,5-bisphosphate (1-18:0, 2-18:1) transport, vacuolar membrane-cytoplasm | 1-phosphatidyl-1D-myo-inositol 3,5-bisphosphate (1-18:0, 2-18:1) [vacuolar membrane] ⇌ 1-phosphatidyl-1D-myo-inositol 3,5-bisphosphate (1-18:0, 2-18:1) [cytoplasm] | several | - | - | -
1-phosphatidyl-1D-myo-inositol 3,5-bisphosphate (1-18:1, 2-18:1) transport, vacuolar membrane-cytoplasm | 1-phosphatidyl-1D-myo-inositol 3,5-bisphosphate (1-18:1, 2-18:1) [vacuolar membrane] ⇌ 1-phosphatidyl-1D-myo-inositol 3,5-bisphosphate (1-18:1, 2-18:1) [cytoplasm] | several | - | - | -